One subsystem of Diaphorobacter-nitroreducens (paromita98/RECONSTRUCTION-OF-GENOME-SCALE-METABOLIC-MODEL), a genome-scale metabolic model of Diaphorobacter nitroreducens: 33 reactions and 2 genes.

1. Butanoate:CoA ligase (AMP-forming), EC 6.2.1.3
   ATP + CoA + Butyrate → PPi + H+ + AMP + Butyryl-CoA  (cytosol)
   Genes: NZ_CP016278_1_2692444_2694141 or NZ_CP016278_1_3506630_3508318

2. Palmitate:CoA ligase (AMP-forming), EC 6.2.1.3
   ATP + CoA + Palmitate → PPi + H+ + AMP + Palmitoyl-CoA  (cytosol)
   Genes: NZ_CP016278_1_2692444_2694141 or NZ_CP016278_1_3506630_3508318

3. FACOAL140(ISO), EC 6.2.1.3
   ATP + CoA + fa1 → PPi + AMP + fa1coa  (cytosol)
   Genes: NZ_CP016278_1_2692444_2694141 or NZ_CP016278_1_3506630_3508318

4. FACOAL150(anteiso), EC 6.2.1.3
   ATP + CoA + fa4 → PPi + AMP + fa4coa  (cytosol)
   Genes: NZ_CP016278_1_2692444_2694141 or NZ_CP016278_1_3506630_3508318

5. FACOAL150(ISO), EC 6.2.1.3
   ATP + CoA + fa3 → PPi + AMP + fa3coa  (cytosol)
   Genes: NZ_CP016278_1_2692444_2694141 or NZ_CP016278_1_3506630_3508318

6. FACOAL160(ISO), EC 6.2.1.3
   ATP + CoA + fa6 → PPi + AMP + fa6coa  (cytosol)
   Genes: NZ_CP016278_1_2692444_2694141 or NZ_CP016278_1_3506630_3508318

7. FACOAL170(anteiso), EC 6.2.1.3
   ATP + CoA + fa12 → PPi + AMP + fa12coa  (cytosol)
   Genes: NZ_CP016278_1_2692444_2694141 or NZ_CP016278_1_3506630_3508318

8. FACOAL170(ISO), EC 6.2.1.3
   ATP + CoA + fa11 → PPi + AMP + fa11coa  (cytosol)
   Genes: NZ_CP016278_1_2692444_2694141 or NZ_CP016278_1_3506630_3508318

9. acyl-coenzyme A ligase, EC 6.2.1.3
   ATP + CoA + Myristic acid → PPi + H+ + AMP + Myristoyl-CoA  (cytosol)
   Genes: NZ_CP016278_1_2692444_2694141 or NZ_CP016278_1_3506630_3508318

10. fatty-acid-CoA ligase (decanoate transport via vectoral Co-A coupling), EC 6.2.1.3
   ATP [cytosol] + CoA [cytosol] + H+ [extracellular space] + Decanoate [extracellular space] → PPi [cytosol] + 2 H+ [cytosol] + AMP [cytosol] + Decanoyl-CoA [cytosol]
   Genes: NZ_CP016278_1_2692444_2694141 or NZ_CP016278_1_3506630_3508318

11. fatty-acid-CoA ligase (dodecanoate transport via vectoral Co-A coupling), EC 6.2.1.3
   ATP [cytosol] + CoA [cytosol] + H+ [extracellular space] + ddca [extracellular space] → PPi [cytosol] + 2 H+ [cytosol] + AMP [cytosol] + Lauroyl-CoA [cytosol]
   Genes: NZ_CP016278_1_2692444_2694141 or NZ_CP016278_1_3506630_3508318

12. fatty-acid-CoA ligase (tetradecanoate transport via vectoral Co-A coupling), EC 6.2.1.3
   ATP [cytosol] + CoA [cytosol] + H+ [extracellular space] + Myristic acid [extracellular space] → PPi [cytosol] + 2 H+ [cytosol] + AMP [cytosol] + Myristoyl-CoA [cytosol]
   Genes: NZ_CP016278_1_2692444_2694141 or NZ_CP016278_1_3506630_3508318

13. fatty-acid-CoA ligase (tetradecenoate transport via vectoral Co-A coupling), EC 6.2.1.3
   ATP [cytosol] + CoA [cytosol] + H+ [extracellular space] + tetradecenoate [extracellular space] → PPi [cytosol] + H+ [cytosol] + AMP [cytosol] + Tetradecenoyl-CoA [cytosol]
   Genes: NZ_CP016278_1_2692444_2694141 or NZ_CP016278_1_3506630_3508318

14. fatty-acid-CoA ligase (hexadecanoate transport via vectoral Co-A coupling), EC 6.2.1.3
   ATP [cytosol] + CoA [cytosol] + H+ [extracellular space] + Palmitate [extracellular space] → PPi [cytosol] + 2 H+ [cytosol] + AMP [cytosol] + Palmitoyl-CoA [cytosol]
   Genes: NZ_CP016278_1_2692444_2694141 or NZ_CP016278_1_3506630_3508318

15. fatty-acid-CoA ligase (hexadecenoate transport via vectoral Co-A coupling), EC 6.2.1.3
   ATP [cytosol] + CoA [cytosol] + H+ [extracellular space] + hexadecenoate [extracellular space] → PPi [cytosol] + H+ [cytosol] + AMP [cytosol] + Hexadecenoyl-CoA [cytosol]
   Genes: NZ_CP016278_1_2692444_2694141 or NZ_CP016278_1_3506630_3508318

16. fatty-acid-CoA ligase (octadecanoate transport via vectoral Co-A coupling), EC 6.2.1.3
   ATP [cytosol] + CoA [cytosol] + H+ [extracellular space] + ocdca [extracellular space] → PPi [cytosol] + 2 H+ [cytosol] + AMP [cytosol] + strcoa [cytosol]
   Genes: NZ_CP016278_1_2692444_2694141 or NZ_CP016278_1_3506630_3508318

17. fatty-acid-CoA ligase (octadecenoate transport via vectoral Co-A coupling), EC 6.2.1.3
   ATP [cytosol] + CoA [cytosol] + H+ [extracellular space] + octadecenoate [extracellular space] → PPi [cytosol] + H+ [cytosol] + AMP [cytosol] + Octadecenoyl-CoA [cytosol]
   Genes: NZ_CP016278_1_2692444_2694141 or NZ_CP016278_1_3506630_3508318

18. fatty-acid-CoA ligase (hexanoate transport via vectoral Co-A coupling), EC 6.2.1.3
   ATP [cytosol] + CoA [cytosol] + H+ [extracellular space] + Hexanoate [extracellular space] → PPi [cytosol] + 2 H+ [cytosol] + AMP [cytosol] + Hexanoyl-CoA [cytosol]
   Genes: NZ_CP016278_1_2692444_2694141 or NZ_CP016278_1_3506630_3508318

19. fatty-acid-CoA ligase (octanoate transport via vectoral Co-A coupling), EC 6.2.1.3
   ATP [cytosol] + CoA [cytosol] + H+ [extracellular space] + octanoate [extracellular space] → PPi [cytosol] + 2 H+ [cytosol] + AMP [cytosol] + Octanoyl-CoA [cytosol]
   Genes: NZ_CP016278_1_2692444_2694141 or NZ_CP016278_1_3506630_3508318

20. octanoyl-CoA ligase, EC 6.2.1.3
   ATP + CoA + octanoate → PPi + H+ + AMP + Octanoyl-CoA  (cytosol)
   Genes: NZ_CP016278_1_2692444_2694141 or NZ_CP016278_1_3506630_3508318

21. fatty-acid--CoA ligase (octadecynoate), EC 6.2.1.3
   ATP + CoA + octadecynoate → PPi + AMP + Octadecynoyl-CoA  (cytosol)
   Genes: NZ_CP016278_1_2692444_2694141 or NZ_CP016278_1_3506630_3508318

22. acyl-coenzyme A ligase, EC 6.2.1.3
   ATP + CoA + ocdca → PPi + H+ + AMP + strcoa  (cytosol)
   Genes: NZ_CP016278_1_2692444_2694141 or NZ_CP016278_1_3506630_3508318

23. acyl-coenzyme A ligase, EC 6.2.1.3
   ATP + CoA + ddca → PPi + H+ + AMP + Lauroyl-CoA  (cytosol)
   Genes: NZ_CP016278_1_2692444_2694141 or NZ_CP016278_1_3506630_3508318

24. fatty-acid--CoA ligase (decanoate), peroxisomal, EC 6.2.1.3
   ATP + CoA + Decanoate → PPi + H+ + AMP + Decanoyl-CoA  (cytosol)
   Genes: NZ_CP016278_1_2692444_2694141 or NZ_CP016278_1_3506630_3508318

25. fatty-acid--CoA ligase (Iso-C16:1), EC 6.2.1.3
   ATP + CoA + Fatty acid (Iso-C16:1) ⇌ PPi + H+ + AMP + Iso-C16:1 CoA  (cytosol)
   Genes: NZ_CP016278_1_2692444_2694141 or NZ_CP016278_1_3506630_3508318

26. fatty-acid--CoA ligase (anteiso-C17:1), EC 6.2.1.3
   ATP + CoA + Fatty acid (Anteiso-C17:1) ⇌ PPi + H+ + AMP + Anteiso-C17:1 CoA  (cytosol)
   Genes: NZ_CP016278_1_2692444_2694141 or NZ_CP016278_1_3506630_3508318

27. fatty-acid--CoA ligase (Iso-C17:1), EC 6.2.1.3
   ATP + CoA + Fatty acid (Iso-C17:1) ⇌ PPi + H+ + AMP + Iso-C17:1 CoA  (cytosol)
   Genes: NZ_CP016278_1_2692444_2694141 or NZ_CP016278_1_3506630_3508318

28. fatty-acid--CoA ligase (Iso-C14:0), EC 6.2.1.3
   ATP + CoA + fa1 → PPi + AMP + Iso-C14:0 CoA  (cytosol)
   Genes: NZ_CP016278_1_2692444_2694141 or NZ_CP016278_1_3506630_3508318

29. fatty-acid--CoA ligase (anteiso-C15:0), EC 6.2.1.3
   ATP + CoA + fa4 → PPi + AMP + Anteiso-C15:0 CoA  (cytosol)
   Genes: NZ_CP016278_1_2692444_2694141 or NZ_CP016278_1_3506630_3508318

30. fatty-acid--CoA ligase (Iso-C15:0), EC 6.2.1.3
   ATP + CoA + fa3 → PPi + AMP + Iso-C15:0 CoA  (cytosol)
   Genes: NZ_CP016278_1_2692444_2694141 or NZ_CP016278_1_3506630_3508318

31. fatty-acid--CoA ligase (Iso-C16:0), EC 6.2.1.3
   ATP + CoA + fa6 → PPi + AMP + Iso-C16:0 CoA  (cytosol)
   Genes: NZ_CP016278_1_2692444_2694141 or NZ_CP016278_1_3506630_3508318

32. fatty-acid--CoA ligase (Iso-C17:0), EC 6.2.1.3
   ATP + CoA + fa11 → PPi + AMP + Iso-C17:0 CoA  (cytosol)
   Genes: NZ_CP016278_1_2692444_2694141 or NZ_CP016278_1_3506630_3508318

33. acyl coa transferase (c18:1(c9)), EC 6.2.1.3
   ATP + CoA + Oleate → PPi + H+ + AMP + cis-octadec-9-enoyl-coa  (cytosol)
   Genes: NZ_CP016278_1_2692444_2694141 or NZ_CP016278_1_3506630_3508318

Subsystem: capsaicin biosynthesis